Path2Models BMID000000141832: Pentose phosphate pathway
Organism: Leptospira interrogans serogroup Icterohaemorrhagiae serovar Lai (strain 56601)
19 reactions and 25 genes.
The model assigns no subsystems; reactions are grouped by the KEGG pathway of their KEGG reaction, so a group may be only a fragment of its pathway. Arrows are two-way because the pipeline did not curate directions.

1. D-fructose-1,6-bisphosphate D-glyceraldehyde-3-phosphate-lyase (glycerone-phosphate-forming) (MNXR2184_i), EC 4.1.2.13
   D-fructofuranose 1,6-bisphosphate(4-) <=> D-glyceraldehyde 3-phosphate + glycerone phosphate  (intracellular)
   Genes: LA_1532 or MetaCyc_GJBB_1226_MONOMER

2. Sedoheptulose-7-phosphate:D-glyceraldehyde-3-phosphate glycolaldehyde transferase (MNXR56324_i), EC 2.2.1.1
   sedoheptulose 7-phosphate(2-) + D-glyceraldehyde 3-phosphate <=> D-xylulose 5-phosphate(2-) + D-ribose 5-phosphate  (intracellular)
   Genes: LA_1585 or LA_1586 or LA_2632 or LA_3219

3. ATP:D-ribose-5-phosphate diphosphotransferase (MNXR55861_i), EC 2.7.6.1
   H(+) + AMP + 5-phosphoribosyl diphosphate <=> ATP + D-ribose 5-phosphate  (intracellular)
   Genes: LA_3822 or MetaCyc_GJBB_3033_MONOMER

4. D-ribose-5-phosphate aldose-ketose-isomerase (MNXR55894_i), EC 5.3.1.20, 5.3.1.6
   D-ribulose 5-phosphate(2-) <=> D-ribose 5-phosphate  (intracellular)
   Genes: LA_0369 or MetaCyc_GJBB_307_MONOMER

5. D-Ribulose-5-phosphate 3-epimerase (MNXR4653_i), EC 5.1.3.1
   D-xylulose 5-phosphate(2-) <=> D-ribulose 5-phosphate(2-)  (intracellular)
   Genes: LA_2394 or MetaCyc_GJBB_1951_MONOMER

6. D-Fructose 6-phosphate:D-glyceraldehyde-3-phosphate glycolaldehyde transferase (MNXR35646_i), EC 2.2.1.1
   D-xylulose 5-phosphate(2-) + D-erythrose 4-phosphate(2-) <=> D-glyceraldehyde 3-phosphate + beta-D-fructofuranose 6-phosphate(2-)  (intracellular)
   Genes: LA_1585 or LA_1586 or LA_2632 or LA_3219

7. sedoheptulose-7-phosphate:D-glyceraldehyde-3-phosphate glyceronetransferase (MNXR35645_i), EC 2.2.1.2
   D-erythrose 4-phosphate(2-) + beta-D-fructofuranose 6-phosphate(2-) <=> sedoheptulose 7-phosphate(2-) + D-glyceraldehyde 3-phosphate  (intracellular)
   Genes: LA_2286

8. D-glyceraldehyde 3-phosphate:NADP+ oxidoreductase (MNXR6972_i), EC 1.2.1.9
   H2O + NADP(+) + D-glyceraldehyde 3-phosphate <=> 2 H(+) + 3-phospho-D-glycerate + NADPH  (intracellular)
   Genes: MetaCyc_GJBB_1376_MONOMER

9. ATP:D-fructose-6-phosphate 1-phosphotransferase (MNXR39694_i), EC 2.7.1.11
   H(+) + D-fructofuranose 1,6-bisphosphate(4-) + ADP <=> ATP + beta-D-fructofuranose 6-phosphate(2-)  (intracellular)
   Genes: LB_111 or LA_2226 or MetaCyc_GJBB_3547_MONOMER

10. D-Fructose-1,6-bisphosphate 1-phosphohydrolase (MNXR39683_i), EC 3.1.3.11
   H2O + D-fructofuranose 1,6-bisphosphate(4-) <=> beta-D-fructofuranose 6-phosphate(2-) + phosphate  (intracellular)
   Genes: LA_2226 or LB_111 or MetaCyc_GJBB_1808_MONOMER

11. alpha-D-Glucose 6-phosphate ketol-isomerase (MNXR35757_i), EC 5.3.1.9
   beta-D-fructofuranose 6-phosphate(2-) <=> alpha-D-glucose 6-phosphate(2-)  (intracellular)
   Genes: LA_3888 or MetaCyc_GJBB_3084_MONOMER

12. alpha-D-Glucose 6-phosphate ketol-isomerase (MNXR6501_i), EC 5.1.3.15, 5.3.1.9
   alpha-D-glucose 6-phosphate(2-) <=> beta-D-glucose 6-phosphate(2-)  (intracellular)
   Genes: LA_3888

13. D-glucose-6-phosphate:NADP+ 1-oxidoreductase (MNXR2456_i), EC 1.1.1.49
   H(+) + 6-O-phosphono-D-glucono-1,5-lactone + NADPH <=> NADP(+) + beta-D-glucose 6-phosphate(2-)  (intracellular)

14. beta-D-Glucose:NADP+ 1-oxoreductase (MNXR6068_i), EC 1.1.1.119, 1.1.1.47
   H(+) + D-glucono-1,5-lactone + NADPH <=> beta-D-glucose + NADP(+)  (intracellular)
   Genes: MetaCyc_GJBB_1868_MONOMER or MetaCyc_GJBB_1908_MONOMER

15. ADP:D-fructose-6-phosphate 1-phosphotransferase (MNXR39702_i), EC 2.7.1.146
   H(+) + AMP + D-fructofuranose 1,6-bisphosphate(4-) <=> ADP + beta-D-fructofuranose 6-phosphate(2-)  (intracellular)
   Genes: LA_2226 or LB_111

16. 6-Phospho-D-glucono-1,5-lactone lactonohydrolase (MNXR4190_i), EC 3.1.1.31
   H2O + 6-O-phosphono-D-glucono-1,5-lactone <=> H(+) + 6-phosphonatooxy-D-gluconate  (intracellular)
   Genes: LA_1621 or MetaCyc_GJBB_1301_MONOMER

17. D-glucose:acceptor 1-oxidoreductase (MNXR56635_i), EC 1.1.99.10, 1.1.99.35
   AH2 + D-glucono-1,5-lactone <=> D-glucopyranose + an oxidized electron acceptor  (intracellular)
   Genes: MetaCyc_GJBB_1868_MONOMER or MetaCyc_GJBB_1908_MONOMER

18. D-Glucono-1,5-lactone lactonohydrolase (MNXR5689_i), EC 3.1.1.17
   H2O + D-glucono-1,5-lactone <=> H(+) + D-gluconate  (intracellular)

19. ATP:(R)-glycerate 2-phosphotransferase (MNXR2757_i), EC 2.7.1.165, 2.7.1.31
   H(+) + 2-phospho-D-glycerate + ADP <=> D-glycerate + ATP  (intracellular)
   Genes: MetaCyc_GJBB_2061_MONOMER